Urea cycle in Escherichia coli H299
Subsystem of AGORA2 Escherichia coli H299, a genome-scale metabolic model of Escherichia coli H299, version 2.01. It holds 10 reactions and 19 genes.

reaction | equation | compartment | EC | gene rule | PMID
ACGS: N-acetylglutamate synthase | Acetyl-CoA + L-glutamate → N-acetyl-L-glutamate(2-) + CoA + H+ | cytosol | 2.3.1.1 | 656393.3.3844_1.peg | -
ACODAr: Acetylornithine deacetylase, reversible | N(2)-acetyl-L-ornithine + H2O ⇌ Acetate + Ornithine | cytosol | 3.5.1.14, 3.5.1.16 | 656393.3.2078_14.peg or 656393.3.2546_10.peg or 656393.3.3644_14.peg or 656393.3.4409_8.peg | -
GLYAMDTRc: Glycine Amidinotransferase, Cytosolic | L-arginine + Glycine ⇌ guanidinoacetic acid + Ornithine | cytosol | 2.1.4.1 | ECOG_RS21690 or ECOG_RS01565 or ECOG_RS09145 or ECOG_RS17475 | -
OCBT: ornithine carbamoyltransferase | Carbamoyl phosphate + Ornithine ⇌ L-citrulline + H+ + phosphate | cytosol | 2.1.3.3 | 656393.3.486_21.peg | -
ORNDC: Ornithine Decarboxylase | H+ + Ornithine → CO2 + Putrescine | cytosol | 4.1.1.17 | (ECOG_RS18500 or WP_001318032.1 or ECOG_RS06835) or (ECOG_RS07375 or WP_001120720.1) | -
SPMS: Spermidine Synthase | S-Adenosylmethioninamine + Putrescine → 5-Methylthioadenosine + H+ + Spermidine | cytosol | 2.5.1.16 | ECOG_RS21175 | -
AGPR: N-acetyl-g-glutamyl-phosphate reductase | 2-acetamido-5-oxopentanoate + NADP+ + phosphate ⇌ N-acetyl-L-gamma-glutamyl phosphate(3-) + H+ + NADPH | cytosol | 1.2.1.38 | 656393.3.5162.peg | -
ARGN: Arginase | L-arginine + H2O → Ornithine + Urea | cytosol | 3.5.3.1 | WP_071587084.1 | -
G5SADs: L-Glutamate 5-Semialdehyde Dehydratase (Spontaneous) | L-Glutamate 5-semialdehyde → 1-Pyrroline-5-carboxylate + H2O + H+ | cytosol | - | - | -
r0156: L-Glutamine:Pyruvate Aminotransferase | L-glutamine + Pyruvate → 2-oxoglutaramate + L-alanine | cytosol | 2.6.1.15 | WP_000069208.1 | -

Genes: 656393.3.3844_1.peg, 656393.3.2078_14.peg, 656393.3.2546_10.peg, 656393.3.3644_14.peg, 656393.3.4409_8.peg, 656393.3.5162.peg, WP_071587084.1, ECOG_RS21690, ECOG_RS01565, ECOG_RS09145, ECOG_RS17475, 656393.3.486_21.peg, ECOG_RS18500, WP_001318032.1, ECOG_RS06835, ECOG_RS07375, WP_001120720.1, ECOG_RS21175, WP_000069208.1